Cardiolipin Biosynthesis CL(14:1(9Z)/18:1(9Z)/18:1(9Z)/18:1(9Z)) (SMP0097444, PW098467)

Organism: Drosophila melanogaster
Category: Metabolic

Description:
Cardiolipin (CL) is an important component of the inner mitochondrial membrane where it constitutes about 20% of the total lipid composition. It is essential for the optimal function of numerous enzymes that are involved in mitochondrial energy metabolism (Wikipedia). Cardiolipin biosynthesis occurs mainly in the mitochondria, but there also exists an alternative synthesis route for CDP-diacylglycerol that takes place in the endoplasmic reticulum. This second route may supplement this pathway. All membrane-localized enzymes are coloured dark green in the image. First, dihydroxyacetone phosphate (or glycerone phosphate) from glycolysis is used by the cytosolic enzyme glycerol-3-phosphate dehydrogenase [NAD(+)] to synthesize sn-glycerol 3-phosphate. Second, the mitochondrial outer membrane enzyme glycerol-3-phosphate acyltransferase esterifies an acyl-group to the sn-1 position of sn-glycerol 3-phosphate to form 1-acyl-sn-glycerol 3-phosphate (lysophosphatidic acid or LPA). Third, the enzyme 1-acyl-sn-glycerol-3-phosphate acyltransferase converts LPA into phosphatidic acid (PA or 1,2-diacyl-sn-glycerol 3-phosphate) by esterifying an acyl-group to the sn-2 position of the glycerol backbone. PA is then transferred to the inner mitochondrial membrane to continue cardiolipin synthesis. Fourth, magnesium-dependent phosphatidate cytidylyltransferase catalyzes the conversion of PA into CDP-diacylglycerol. Fifth, CDP-diacylglycerol--glycerol-3-phosphate 3-phosphatidyltransferase synthesizes phosphatidylglycerophosphate (PGP). Sixth, phosphatidylglycerophosphatase and protein-tyrosine phosphatase dephosphorylates PGP to form phosphatidylglycerol (PG). Last, cardiolipin synthase catalyzes the synthesis of cardiolipin by transferring a phosphatidyl group from a second CDP-diacylglycerol to PG. It requires a divalent metal cation cofactor.

Reactions:
1. NADH + Dihydroxyacetone phosphate + Hydrogen Ion => NAD + Glycerol 3-phosphate; catalysed by Glycerol-3-phosphate dehydrogenase [NAD(+)], cytoplasmic (Gpdh)
2. Myristoleoyl-CoA + Glycerol 3-phosphate => Coenzyme A + LPA(14:1(9Z)/0:0); catalysed by BcDNA.GH07066 (mino)
3. Oleoyl-CoA + LPA(14:1(9Z)/0:0) => Coenzyme A + PA(14:1(9Z)/18:1(9Z)); catalysed by 1-acyl-sn-glycerol-3-phosphate acyltransferase (Agpat1)
4. Transport: PA(14:1(9Z)/18:1(9Z)) [Mitochondrial Outer Membrane] => PA(14:1(9Z)/18:1(9Z)) [Mitochondrial Inner Membrane]
5. Cytidine triphosphate + PA(14:1(9Z)/18:1(9Z)) => CDP-DG(14:1(9Z)/18:1(9Z)) + Pyrophosphate; catalysed by Phosphatidate cytidylyltransferase (CdsA-RA); EC 2.7.7.41
6. CDP-DG(14:1(9Z)/18:1(9Z)) + Glycerol 3-phosphate => Cytidine monophosphate + PGP(14:1(9Z)/18:1(9Z)); catalysed by CDP-diacylglycerol--glycerol-3-phosphate 3-phosphatidyltransferase (PL D); EC 2.7.8.5
7. Water + PGP(14:1(9Z)/18:1(9Z)) => PG(14:1(9Z)/18:1(9Z)) + Phosphate; catalysed by Phosphatidylglycerophosphatase and protein-tyrosine phosphatase 1 (PTPMT1)
8. CDP-DG(18:1(9Z)/18:1(9Z)) + PG(14:1(9Z)/18:1(9Z)) => Cytidine monophosphate + CL(14:1(9Z)/18:1(9Z)/18:1(9Z)/18:1(9Z)); catalysed by Probable cardiolipin synthase (CMP-forming) (CLS)

Linked pathways:
Glycolysis via Dihydroxyacetone phosphate

Proteins:
Phosphatidate cytidylyltransferase (CdsA-RA, B6IDT4); BcDNA.GH07066 (mino, Q9Y137); 1-acyl-sn-glycerol-3-phosphate acyltransferase (Agpat1, Q9VYJ4); Glycerol-3-phosphate dehydrogenase [NAD(+)], cytoplasmic (Gpdh, Q9VML0); CDP-diacylglycerol--glycerol-3-phosphate 3-phosphatidyltransferase (PL D, Q9VE36); Phosphatidylglycerophosphatase and protein-tyrosine phosphatase 1 (PTPMT1, Q9VCI6); Probable cardiolipin synthase (CMP-forming) (CLS, Q9VBN4)

Metabolites:
CDP-DG(14:1(9Z)/18:1(9Z)); CDP-DG(18:1(9Z)/18:1(9Z)); CL(14:1(9Z)/18:1(9Z)/18:1(9Z)/18:1(9Z)); Coenzyme A; Cytidine monophosphate; Cytidine triphosphate; Dihydroxyacetone phosphate; Glycerol 3-phosphate; Hydrogen Ion; LPA(14:1(9Z)/0:0); Myristoleoyl-CoA; NAD; NADH; Oleoyl-CoA; PA(14:1(9Z)/18:1(9Z)); PG(14:1(9Z)/18:1(9Z)); PGP(14:1(9Z)/18:1(9Z)); Phosphate; Pyrophosphate; Water